Galactose metabolism in Enterococcus faecium UAA725
Subsystem of AGORA2 Enterococcus faecium UAA725, a genome-scale metabolic model of Enterococcus faecium UAA725, version 2.01. It holds 10 reactions and 11 genes.

1. 6-phospho-beta-galactosidase (6PGALSZ), EC 3.2.1.85
   H2O + Lactose 6-phosphate <-> 6-Phospho-D-galactose + D-glucose  (cytosol)

2. 6-phospho-beta-galactosidase (6PGALSZ2i), EC 3.2.1.85
   H2O + Lactose 6-phosphate <-> 6-Phospho-D-galactose + beta D-glucose  (cytosol)
   Genes: SKK_RS08655

3. galactose-6-phosphate isomerase (GAL6PI), EC 5.3.1.26
   6-Phospho-D-galactose <-> D-Tagatose 6-phosphate  (cytosol)

4. b-galactosidase (LACZ), EC 3.2.1.23
   H2O + Lactose -> D-Galactose + D-glucose  (cytosol)
   Genes: SKK_RS07110 or SKK_RS07105

5. Galactokinase (GALK), EC 2.7.1.6
   ATP + D-Galactose -> ADP + D-galactopyranose 1-phosphate + H+  (cytosol)
   Genes: SKK_RS10855

6. Galactose-1-Phosphate Uridylyltransferase (GALT), EC 2.7.7.10, 2.7.7.64
   D-galactopyranose 1-phosphate + H+ + UTP <-> Diphosphate + UDP-D-galactose(2-)  (cytosol)
   Genes: SKK_RS07585

7. UDPglucose 4-Epimerase (UDPG4E), EC 5.1.3.2
   UDPglucose <-> UDP-D-galactose(2-)  (cytosol)
   Genes: SKK_RS07590 or SKK_RS12880

8. UDPglucose-Hexose-1-Phosphate Uridylyltransferase (UGLT), EC 2.7.7.12
   D-galactopyranose 1-phosphate + UDPglucose <-> D-Glucose 1-phosphate + UDP-D-galactose(2-)  (cytosol)

9. UTP-Glucose-1-Phosphate Uridylyltransferase (GALU), EC 2.7.7.9
   D-Glucose 1-phosphate + H+ + UTP <-> Diphosphate + UDPglucose  (cytosol)
   Genes: SKK_RS15235 or SKK_RS16350

10. Tagatose-bisphosphate aldolase (TGBPA), EC 4.1.2.40
   D-Tagatose 1,6-biphosphate <-> Dihydroxyacetone phosphate + Glyceraldehyde 3-phosphate  (cytosol)
   Genes: SKK_RS16055 or SKK_RS16070